Nostoc-punctiforme (paromita98/RECONSTRUCTION-OF-GENOME-SCALE-METABOLIC-MODEL): glucosinolate biosynthesis from hexahomomethionine
Organism: Nostoc punctiforme
7 reactions and 1 gene.

1. L-Cysteine hydrogen-sulfide-lyase (deaminating; pyruvate-forming) (rxn00566_c0), EC 4.4.1.1, 4.2.1.15
   H2O + L-Cysteine → H+ + Pyruvate + NH3 + H2S  (cytosol)
   Genes: NC_010628_1_7942964_7941672
   KEGG R00782; MetaNetX MNXR96994

2. L-Cystine L-Cysteine-lyase (deaminating) (rxn01735_c0), EC 4.4.1.1, 4.2.1.15
   H2O + L-Cystine ⇌ Pyruvate + NH3 + Thiocysteine  (cytosol)
   Genes: NC_010628_1_7942964_7941672
   KEGG R02408; MetaNetX MNXR96943

3. Cystathionine L-homocysteine-lyase (deaminating) (rxn00950_c0), EC 4.4.1.13, 4.4.1.6, 4.4.1.8
   H2O + Cystathionine → Pyruvate + NH3 + Homocysteine  (cytosol)

4. Selenocystathionine L-homocysteine-lyase (deaminating) (rxn03379_c0), EC 4.4.1.13, 4.4.1.6, 4.4.1.8
   H2O + Selenocystathionine → Pyruvate + NH3 + Selenohomocysteine  (cytosol)
   KEGG R04941; MetaNetX MNXR104316

5. S-Alkyl-L-cysteine alkylthiol-lyase (deaminating) (rxn06282_c0), EC 4.4.1.13, 4.4.1.6, 4.4.1.8
   H2O + H+ + S-Alkyl-L-cysteine → Pyruvate + NH3 + Alkyl thiol  (cytosol)
   KEGG R02953; MetaNetX MNXR107849

6. RS-CH2-CH(NH3+)COO- thiol-lyase (deaminating) (rxn06404_c0), EC 4.4.1.13, 4.4.1.6, 4.4.1.8
   H2O + H+ + S-Aryl-L-cysteine → Pyruvate + NH3 + RSH  (cytosol)
   KEGG R03528; MetaNetX MNXR108231

7. L-cystathionine L-homocysteine-lyase (deaminating; pyruvate-forming) (rxn15166_c0), EC 4.4.1.13, 4.4.1.6, 4.4.1.8
   H2O + (2R)-2-azaniumyl-4-{[(2R)-2-azaniumyl-2-carboxylatoethyl]sulfanyl}butanoate → Pyruvate + NH3 + Homocysteine  (cytosol)